One subsystem of bin16.mdl (vicru93/Community-scale-metabolic-modelling-in-AD), a genome-scale metabolic model of an organism or community that the file does not name: 8 reactions and 14 genes.
The model file names no subsystems; reactions are grouped by the subsystem or pathway that their identifiers have in BiGG, VMH, KEGG or MetaCyc, so a group may be only a fragment of its pathway.

- Malonyl-acyl-carrierprotein- + Malonyl-acp-methyl-ester ⇌ CO2 + ACP + 3-Ketoglutaryl-ACP-methyl-ester in the cytosol. 3-oxo-glutaryl-[acp] methyl ester synthase, encoded by (bin16_IDBA_re-assembly_contigs.fa_assembly.RAST.CDS.2004_mRNA and bin16_IDBA_re-assembly_contigs.fa_assembly.RAST.CDS.2004) or (bin16_IDBA_re-assembly_contigs.fa_assembly.RAST.CDS.181_mRNA and bin16_IDBA_re-assembly_contigs.fa_assembly.RAST.CDS.178 and bin16_IDBA_re-assembly_contigs.fa_assembly.RAST.CDS.1140_mRNA and bin16_IDBA_re-assembly_contigs.fa_assembly.RAST.CDS.379 and bin16_IDBA_re-assembly_contigs.fa_assembly.RAST.CDS.1140 and bin16_IDBA_re-assembly_contigs.fa_assembly.RAST.CDS.379_mRNA and bin16_IDBA_re-assembly_contigs.fa_assembly.RAST.CDS.178_mRNA and bin16_IDBA_re-assembly_contigs.fa_assembly.RAST.CDS.181).
- NADPH + H+ + 3-Ketoglutaryl-ACP-methyl-ester ⇌ NADP + 3-Hydroxyglutaryl-ACP-methyl-ester in the cytosol. 3-oxo-glutaryl-[acp] methyl ester reductase (EC 1.1.1.100), encoded by bin16_IDBA_re-assembly_contigs.fa_assembly.RAST.CDS.1844.
- 3-Hydroxyglutaryl-ACP-methyl-ester → H2O + Enoylglutaryl-ACP-methyl-esters in the cytosol. RXN-11477 (EC 4.2.1.59), encoded by bin16_IDBA_re-assembly_contigs.fa_assembly.RAST.CDS.1735.
- NADPH + H+ + Enoylglutaryl-ACP-methyl-esters ⇌ NADP + Glutaryl-ACP-methyl-esters in the cytosol. RXN-11478 (EC 1.3.1.10), encoded by bin16_IDBA_re-assembly_contigs.fa_assembly.RAST.CDS.986_mRNA and bin16_IDBA_re-assembly_contigs.fa_assembly.RAST.CDS.986.
- Malonyl-acyl-carrierprotein- + Glutaryl-ACP-methyl-esters → CO2 + ACP + 3-Ketopimeloyl-ACP-methyl-esters in the cytosol. RXN-11479 (EC 2.3.1.41), encoded by bin16_IDBA_re-assembly_contigs.fa_assembly.RAST.CDS.2004_mRNA and bin16_IDBA_re-assembly_contigs.fa_assembly.RAST.CDS.2004.
- NADPH + H+ + 3-Ketopimeloyl-ACP-methyl-esters ⇌ NADP + 3-hydroxypimeloyl-ACP-methyl-esters in the cytosol. 3-oxo-pimeloyl-[acp] methyl ester reductase (EC 1.1.1.100), encoded by bin16_IDBA_re-assembly_contigs.fa_assembly.RAST.CDS.1844.
- 3-hydroxypimeloyl-ACP-methyl-esters → H2O + Enoylpimeloyl-ACP-methyl-esters in the cytosol. RXN-11481 (EC 4.2.1.59), encoded by bin16_IDBA_re-assembly_contigs.fa_assembly.RAST.CDS.1735.
- NADPH + H+ + Enoylpimeloyl-ACP-methyl-esters ⇌ NADP + O-[S-(6-methoxycarbonylhexanoyl)pantetheine-4'-phosphoryl]-L-serine(1-) residue in the cytosol. RXN-11482 (EC 1.3.1.10), encoded by bin16_IDBA_re-assembly_contigs.fa_assembly.RAST.CDS.986_mRNA and bin16_IDBA_re-assembly_contigs.fa_assembly.RAST.CDS.986.

Subsystem: biotin biosynthesis I